filtered-Reactions.tbl (DriesClose/Validation-PaRMMoSaHN): glycogen degradation I
Organism: an organism or community that the file does not name
19 reactions and 6 genes.

- H2O + Sucrose → D-Glucose + D-Fructose in the cytosol. sucrose glucohydrolase (EC 3.2.1.26, 3.2.1.48), encoded by MAHDIM_03940 or MAHDIM_04270.
- D-Glucose + ATP → H+ + ADP + D-glucose-6-phosphate in the cytosol. ATP:D-glucose 6-phosphotransferase (EC 2.7.1.1, 2.7.1.2), encoded by MAHDIM_11645.
- Maltose + Amylotriose ⇌ D-Glucose + Maltotetraose in the cytosol. Amylomaltase (maltotriose) (EC 2.4.1.25, 2.4.1.3), encoded by MAHDIM_08105 or MAHDIM_09455.
- Maltose + Maltotetraose ⇌ D-Glucose + Maltopentaose in the cytosol. Amylomaltase (maltotetraose) (EC 2.4.1.25, 2.4.1.3), encoded by MAHDIM_08105 or MAHDIM_09455.
- Maltose + Maltopentaose ⇌ D-Glucose + Maltohexaose in the cytosol. Amylomaltase (maltopentaose) (EC 2.4.1.25, 2.4.1.3), encoded by MAHDIM_08105 or MAHDIM_09455.
- Maltose + Maltohexaose ⇌ D-Glucose + Maltoheptaose in the cytosol. Amylomaltase (maltohexaose) (EC 2.4.1.25, 2.4.1.3), encoded by MAHDIM_08105 or MAHDIM_09455.
- H2O + Amylotriose → Maltose + D-Glucose in the cytosol. Maltodextrin glucosidase (maltotriose) (EC 3.2.1.20), encoded by MAHDIM_04270.
- H2O + Maltose → 2 D-Glucose in the cytosol. maltose glucohydrolase (EC 3.2.1.20), encoded by MAHDIM_04270.
- Phosphate + Starch → Glucose-1-phosphate + Amylose in the cytosol. 1,4-alpha-D-Glucan:orthophosphate alpha-D-glucosyltransferase (EC 2.4.1.1), encoded by MAHDIM_04265.
- Phosphate + branching glycogen ⇌ Glucose-1-phosphate + glycogen(n-1)branch in the cytosol. glycogen phosphorylase (EC 2.4.1.1), encoded by MAHDIM_04265.
- 5 H2O + Dextrin → 6 D-Glucose in the cytosol. Maltodextrin glucosidase (dextrin) (EC 3.2.1.20), encoded by MAHDIM_04270.
- H2O + alpha-Maltose → 2 ALPHA-D-GLUCOSE in the cytosol. maltose glucohydrolase (EC 3.2.1.20), encoded by MAHDIM_04270.
- ATP + ALPHA-D-GLUCOSE → H+ + ADP + 6-O-phosphonato-alpha-D-glucopyranose in the cytosol. ATP:alpha-D-glucose 6-phosphotransferase (EC 2.7.1.1, 2.7.1.2), encoded by MAHDIM_11645.
- H2O + beta-Maltose → 2 ALPHA-D-GLUCOSE in the cytosol. maltose glucohydrolase (EC 3.2.1.20), encoded by MAHDIM_04270.
- H2O + Sucrose → beta-D-Glucose + D-Fructose in the cytosol. sucrose glucohydrolase (EC 3.2.1.20), encoded by MAHDIM_04270.
- beta-D-Glucose + ATP → H+ + ADP + beta-D-Glucose 6-phosphate in the cytosol. ATP:beta-D-glucose 6-phosphotransferase (EC 2.7.1.1, 2.7.1.2), encoded by MAHDIM_11645.
- H2O + Sucrose → D-Fructose + ALPHA-D-GLUCOSE in the cytosol. sucrose glucohydrolase (EC 3.2.1.20), encoded by MAHDIM_04270.
- Phosphate + Dextrin → Glucose-1-phosphate + Amylose in the cytosol. R06185 (EC 2.4.1.1), encoded by MAHDIM_04265.
- 3 H2O + Maltodextrin → 4 D-Glucose in the cytosol. maltodextrin glucosidase (EC 3.2.1.20), encoded by MAHDIM_04270.